One subsystem of AGORA2 Enterococcus faecium EnGen0316, a genome-scale metabolic model of Enterococcus faecium EnGen0316, version 2.01: 165 reactions and 137 genes.

1. Demand for ATP, Cytosolic
   ATP + H2O → ADP + H+ + phosphate  (cytosol)

2. DNA replication
   → DNA replication  (cytosol)
   Genes: (UKG_RS18040 or dnaG [WP_002289497.1]) and UKG_RS18000 and UKG_RS11050 and (UKG_RS03990 or gyrB [WP_002288364.1]) and (WP_002301801.1 or UKG_RS08985 or WP_002305808.1 or ssb [WP_002288368.1] or WP_002321302.1 or UKG_RS08980 or UKG_RS04005 or UKG_RS09195) and unknown gene and UKG_RS07425 and (UKG_RS13145 or UKG_RS15770) and UKG_RS04485 and (UKG_RS15520 or UKG_RS06165) and (UKG_RS17805 or WP_002288411.1) and (UKG_RS03995 or WP_002303652.1) and UKG_RS17935 and (UKG_RS18005 or WP_002305297.1) and UKG_RS03980 and UKG_RS17750 and (UKG_RS15525 or UKG_RS18535) and UKG_RS17755 and (UKG_RS08575 or UKG_RS15195) and UKG_RS17250 and UKG_RS07400 and UKG_RS03975 and unknown gene

3. Protein biosynthesis
   → Protein biosynthesis  (cytosol)
   Genes: UKG_RS04240 and UKG_RS04255 and UKG_RS07545 and (tilS [WP_002287414.1] or UKG_RS11165) and UKG_RS03970 and UKG_RS04020 and UKG_RS04305 and UKG_RS14295 and UKG_RS10225 and (UKG_RS04310 or UKG_RS10475 or UKG_RS04875) and UKG_RS04270 and UKG_RS05065 and UKG_RS04265 and UKG_RS04320 and UKG_RS17080 and UKG_RS04300 and UKG_RS17075 and UKG_RS07555 and UKG_RS12075 and unknown gene and UKG_RS04600 and UKG_RS14245 and UKG_RS10885 and UKG_RS04315 and UKG_RS10875 and UKG_RS15540 and UKG_RS13070 and UKG_RS10220 and UKG_RS05895 and UKG_RS04290 and UKG_RS05070 and UKG_RS12065 and UKG_RS11405 and UKG_RS17070 and UKG_RS04220 and UKG_RS14290 and UKG_RS12695 and UKG_RS08540 and UKG_RS07340 and UKG_RS15530 and UKG_RS04010 and UKG_RS17245 and UKG_RS16800 and UKG_RS04000 and UKG_RS15535 and UKG_RS04225 and UKG_RS04425 and UKG_RS04380 and UKG_RS14700 and UKG_RS04245 and UKG_RS14485 and UKG_RS12070 and UKG_RS04325 and UKG_RS15125 and UKG_RS04340 and UKG_RS04365 and UKG_RS11190 and UKG_RS04360 and UKG_RS04275 and UKG_RS04750 and UKG_RS04285 and UKG_RS14725 and UKG_RS04335 and UKG_RS07735 and (UKG_RS08600 or UKG_RS10480) and UKG_RS03900 and UKG_RS04295 and UKG_RS04370 and (WP_002287372.1 or UKG_RS11060) and UKG_RS04250 and UKG_RS04330 and UKG_RS04280 and UKG_RS04260 and UKG_RS11845 and UKG_RS15150 and UKG_RS11850 and (UKG_RS15000 or UKG_RS12025 or UKG_RS10490)

4. RNA transcription
   → RNA transcription  (cytosol)
   Genes: UKG_RS12235 and (rpoD [WP_002289498.1] or UKG_RS18035) and UKG_RS15205 and UKG_RS14720 and (UKG_RS10135 or UKG_RS09255 or UKG_RS09555) and unknown gene and (rnc [WP_002287896.1] or UKG_RS04480 or E6A31_RS12735 [WP_002293091.1]) and (UKG_RS03965 or rnpA [WP_002295255.1]) and unknown gene and UKG_RS10140 and UKG_RS12240 and UKG_RS17905 and UKG_RS04375

Boundary reactions, cytosol, leaves the system: 2-(Hydroxymethyl)phenol; 4-Hydroxy-benzyl alcohol; 5-deoxyribose; Hydroquinone; Sodium; teichuronic acid (GlcA + GalNac, 45 repeating unit).

Boundary reactions, cytosol, both ways: 4,5-dihydroxy-2,3-pentanedione; Produced biomass; Peptidoglycan polymer (n-1 subunits).

Boundary reactions, extracellular space, both ways: 1,2-Diacyl-sn-glycerol (dioctadecanoyl, n-C18:0); 1,5-Diaminopentane; 2-Oxobutanoate; L-dopa; 4-Aminobutanoate; 4-Amino-5-hydroxymethyl-2-methylpyrimidine; 7-Aminoclonazepam; chenodeoxycholate; Acetate; Acetaldehyde; N-acetyl-D-glucosamine; (R)-Acetoin; Adenosine; Adenosylcobalamin; D-alanine; L-alanine; L-alanyl-L-aspartate; L-alanyl-L-glutamine; L-alanyl-L-glutamate; L-alanylglycine; L-alanyl-L-histidine; L-alanyl-L-leucine; L-alanyl-L-threonine; 7-Amino Nitrozepam; L-arabinose; Arabinotriose; Arbutin; L-arginine; Arsenobetaine; Biotin; calcium(2+); Cadmium; cellobiose; L-cysteinylglycine; Chloramphenicol; Choline; Cholate; Choline sulfate; Chloride; Carbon dioxide; Co2+; L-Carnitine; crotonobetaine; Cu2+; Clonazepam; deoxycholic acid; Gemcitabine; 2,2-Difluorodeoxyuridine; glycochenodeoxycholate; 1,4-Dihydroxy-2-naphthoate; Dopamine; 2-deoxy-D-ribose; Ethanol; Fe2+; Fe3+; Ferrichrome; Folate; Formate; D-Fructose; D-Galactose; galactitol; D-Glucosamine; gamma-butyrobetaine; glycocholate; D-glucose; L-glutamine; L-glutamate; Glycine; Glycyl-L-asparagine; Glycyl-L-aspartate; glycine betaine; Glycerol; Gly-Cys; Glycyl-L-glutamine; Glycyl-L-glutamate; Glycylleucine; Glycyl-L-methionine; Glycylphenylalanine; Glycylproline; Glycyl-L-tyrosine; proton; Water; Hg2+; L-histidine; Hypoxanthine; L-isoleucine; potassium; Kestose (2 fru, 1 glc inulin-type fructo-oligosaccharide); Kestopentaose (4 fru, 1 glc inulin-type fructo-oligosaccharide); Kestotetraose (3 fru, 1 glc inulin-type fructo-oligosaccharide); D-lactate; L-lactate; Lactulose; Lactose; L-leucine; L-lysine; Maltose; Maltohexaose; maltotriose; D-Mannose; mannotriose (beta-1,4); D-Methionine; L-methionine; L-methionyl-L-alanine; L-methionine-R-sulfoxide; L-Methionine Sulfoxide; magnesium; Mn2+; D-Mannitol; Menaquinone 7; Menaquinone 8; Sodium; Nicotinate; Nitrosochloramphenicol; Ammonium; Nitrite; Nitrazepam, Benzalin, Neozepam; O2; Ornithine; Lead; Protoheme; hydrogenphosphate; (R)-Pantothenate; L-proline; Putrescine; Ubiquinone-8; D-ribose; Riboflavin; Salicin; D-glucitol; D-serine; L-serine; Siroheme; sulfate; Spermidine; Succinate; Sucrose; Taurine; taurocholate; taurochenodeoxycholate; Taurodeoxycholic acid; Thiamin; L-threonine; Trehalose; L-tryptophan; Tyramine; L-tyrosine; uracil; L-valine; Xanthine.

Boundary reactions, extracellular space, both ways: aldehydo-D-xylose; Zinc.

Genes: UKG_RS18040, dnaG, UKG_RS18000, UKG_RS11050, UKG_RS03990, gyrB, WP_002301801.1, UKG_RS08985, WP_002305808.1, ssb, WP_002321302.1, UKG_RS08980, UKG_RS04005, UKG_RS09195, UKG_RS07425, UKG_RS13145, UKG_RS15770, UKG_RS04485, UKG_RS15520, UKG_RS06165, UKG_RS17805, WP_002288411.1, UKG_RS03995, WP_002303652.1, UKG_RS17935, UKG_RS18005, WP_002305297.1, UKG_RS03980, UKG_RS17750, UKG_RS15525, UKG_RS18535, UKG_RS17755, UKG_RS08575, UKG_RS15195, UKG_RS17250, UKG_RS07400, UKG_RS03975, UKG_RS04240, UKG_RS04255, UKG_RS07545, tilS, UKG_RS11165, UKG_RS03970, UKG_RS04020, UKG_RS04305, UKG_RS14295, UKG_RS10225, UKG_RS04310, UKG_RS10475, UKG_RS04875, UKG_RS04270, UKG_RS05065, UKG_RS04265, UKG_RS04320, UKG_RS17080, UKG_RS04300, UKG_RS17075, UKG_RS07555, UKG_RS12075, UKG_RS04600, UKG_RS14245, UKG_RS10885, UKG_RS04315, UKG_RS10875, UKG_RS15540, UKG_RS13070, UKG_RS10220, UKG_RS05895, UKG_RS04290, UKG_RS05070, UKG_RS12065, UKG_RS11405, UKG_RS17070, UKG_RS04220, UKG_RS14290, UKG_RS12695, UKG_RS08540, UKG_RS07340, UKG_RS15530, UKG_RS04010, UKG_RS17245, UKG_RS16800, UKG_RS04000, UKG_RS15535, UKG_RS04225, UKG_RS04425, UKG_RS04380, UKG_RS14700, UKG_RS04245, UKG_RS14485, UKG_RS12070, UKG_RS04325, UKG_RS15125, UKG_RS04340, UKG_RS04365, UKG_RS11190, UKG_RS04360, UKG_RS04275, UKG_RS04750, UKG_RS04285, UKG_RS14725, UKG_RS04335, UKG_RS07735, UKG_RS08600, UKG_RS10480, UKG_RS03900, UKG_RS04295, UKG_RS04370, WP_002287372.1, UKG_RS11060, UKG_RS04250, UKG_RS04330, UKG_RS04280, UKG_RS04260, UKG_RS11845, UKG_RS15150, UKG_RS11850, UKG_RS15000, UKG_RS12025, UKG_RS10490, UKG_RS12235, rpoD, UKG_RS18035, UKG_RS15205, UKG_RS14720, UKG_RS10135, UKG_RS09255, UKG_RS09555, rnc, UKG_RS04480, E6A31_RS12735, UKG_RS03965, rnpA, UKG_RS10140, UKG_RS12240, UKG_RS17905, UKG_RS04375

Subsystem: Exchange/demand reaction